One subsystem of AGORA2 Escherichia coli KTE212, a genome-scale metabolic model of Escherichia coli KTE212, version 2.01: 5 reactions and 8 genes.

- ATP + H+ + Propionate -> Propinol adenylate + Diphosphate in the cytosol. Propanoate:CoA ligase (AMP-forming) irreversible, encoded by A15Y_RS01070 or WP_000078239.1.
- Propinol adenylate + CoA <-> AMP + H+ + Propanoyl-CoA in the cytosol. Propinol Adenylate:Coa Ligase (AMP-Forming) Ec:6.2.1.17 Ec:6.2.1.1, encoded by WP_000078239.1 or A15Y_RS01070.
- ATP + D-glycerate -> 3-Phospho-D-glycerate + ADP + H+ in the cytosol. ATP:(R)-Glycerate 3-Phosphotransferase Ec:2.7.1.31, encoded by (WP_000706344.1 or A15Y_RS18825) or (WP_000789751.1 or A15Y_RS09295 or A15Y_RS13295).
- Isocitrate + NADP+ <-> oxalatosuccinate(3-) + H+ + NADPH in the cytosol. Isocitrate:NADP+ Oxidoreductase (Decarboxylating) Ec:1.1.1.42, encoded by A15Y_RS15910.
- oxalatosuccinate(3-) + H+ -> 2-Oxoglutarate + CO2 in the cytosol. Oxalosuccinate:NADP+ Oxidoreductase (Decarboxylating) Ec:1.1.1.42, encoded by A15Y_RS15910.

Genes: A15Y_RS15910, WP_000078239.1, A15Y_RS01070, WP_000706344.1, A15Y_RS18825, WP_000789751.1, A15Y_RS09295, A15Y_RS13295

Subsystem: Unassigned